One subsystem of SRR9206304.asm1 (Gibbons-Lab/2021_microbiome_course_data), a genome-scale metabolic model of an organism or community that the file does not name: 3 reactions and 2 genes.
The model file names no subsystems; reactions are grouped by the subsystem or pathway that their identifiers have in BiGG, VMH, KEGG or MetaCyc, so a group may be only a fragment of its pathway.

reaction | equation | compartment | EC | gene rule | PMID
L-aspartate oxidase | L-Aspartate + NAD+ → 2 H+ + Iminoaspartate + NADH | cytosol | 1.4.1.21 | k141_271_17 | -
L-aspartate oxidase | L-Aspartate + NADP+ → 2 H+ + Iminoaspartate + NADPH | cytosol | 1.4.1.21 | k141_271_17 | -
NAPRTase (rev) | H+ + Nicotinate + 5-Phospho-alpha-D-ribose 1-diphosphate ⇌ Nicotinate D-ribonucleotide + Diphosphate | cytosol | 2.4.2.11 | k141_91_20 | -

Subsystem: Nicotinate and nicotinamide metabolism